Cardiolipin Biosynthesis CL(13:0/14:0/a-15:0/i-17:0) (SMP0303688)

Organism: Mus musculus
Category: Metabolite Pathway / Metabolic

Description:
Cardiolipin (CL) is an important component of the inner mitochondrial membrane where it constitutes about 20% of the total lipid composition. It is essential for the optimal function of numerous enzymes that are involved in mitochondrial energy metabolism (Wikipedia). Cardiolipin biosynthesis occurs mainly in the mitochondria, but there also exists an alternative synthesis route for CDP-diacylglycerol that takes place in the endoplasmic reticulum. This second route may supplement this pathway. All membrane-localized enzymes are coloured dark green in the image. First, dihydroxyacetone phosphate (or glycerone phosphate) from glycolysis is used by the cytosolic enzyme glycerol-3-phosphate dehydrogenase [NAD(+)] to synthesize sn-glycerol 3-phosphate. Second, the mitochondrial outer membrane enzyme glycerol-3-phosphate acyltransferase esterifies an acyl-group to the sn-1 position of sn-glycerol 3-phosphate to form 1-acyl-sn-glycerol 3-phosphate (lysophosphatidic acid or LPA). Third, the enzyme 1-acyl-sn-glycerol-3-phosphate acyltransferase converts LPA into phosphatidic acid (PA or 1,2-diacyl-sn-glycerol 3-phosphate) by esterifying an acyl-group to the sn-2 position of the glycerol backbone. PA is then transferred to the inner mitochondrial membrane to continue cardiolipin synthesis. Fourth, magnesium-dependent phosphatidate cytidylyltransferase catalyzes the conversion of PA into CDP-diacylglycerol. Fifth, CDP-diacylglycerol--glycerol-3-phosphate 3-phosphatidyltransferase synthesizes phosphatidylglycerophosphate (PGP). Sixth, phosphatidylglycerophosphatase and protein-tyrosine phosphatase dephosphorylates PGP to form phosphatidylglycerol (PG). Last, cardiolipin synthase catalyzes the synthesis of cardiolipin by transferring a phosphatidyl group from a second CDP-diacylglycerol to PG. It requires a divalent metal cation cofactor.

References:
PMID 3027100, PMID 3755721, PMID 3015943, PMID 1721057, PMID 16682971, PMID 16141072